One subsystem of iAT_PLT_636 (SBRG/bigg_models_data), a genome-scale metabolic model of an organism or community that the file does not name: 14 reactions and 23 genes.

- Flavin adenine dinucleotide oxidized mitochondria + Succinate mitochondria <-> Fumarate mitochondria + Flavin adenine dinucleotide reduced mitochondria in the mitochondrion. Succinate dehydrogenase (EC 1.3.5.1), encoded by 6392 and 6389 and 6390 and 6391.
- Fumarate mitochondria + H2O mitochondria <-> L-Malate mitochondria in the mitochondrion. Fumarase  mitochondrial (EC 4.2.1.2), encoded by 2271.
- L-Malate mitochondria + Nicotinamide adenine dinucleotide mitochondria <-> Nicotinamide adenine dinucleotide - reduced mitochondria + Oxaloacetate mitochondria + H+ mitochondria in the mitochondrion. Malate dehydrogenase  mitochondrial (EC 1.1.1.299, 1.1.1.37), encoded by 4191.
- Acetyl-CoA mitochondria + Oxaloacetate mitochondria + H2O mitochondria -> Citrate mitochondria + Coenzyme A mitochondria + H+ mitochondria in the mitochondrion. Citrate synthase (EC 2.3.3.1, 2.3.3.16, 2.3.3.3), encoded by 1431.
- Citrate mitochondria <-> Isocitrate mitochondria in the mitochondrion. Aconitate hydratase (EC 4.2.1.3), encoded by 50.
- Nicotinamide adenine dinucleotide phosphate mitochondria + Isocitrate mitochondria <-> Nicotinamide adenine dinucleotide phosphate - reduced mitochondria + 2-Oxoglutarate mitochondria + CO2 mitochondria in the mitochondrion. ICDHyrm, encoded by 3418.
- Nicotinamide adenine dinucleotide mitochondria + 2-Oxoglutarate mitochondria + Coenzyme A mitochondria -> Nicotinamide adenine dinucleotide - reduced mitochondria + Succinyl-CoA mitochondria + CO2 mitochondria in the mitochondrion. 2-oxoglutarate dehydrogenase (EC 1.2.1.52, 1.2.4.2, 1.8.1.4), encoded by (1738 and 8050) and 1743 and 4967.
- GTP mitochondria + Coenzyme A mitochondria + Succinate mitochondria <-> Phosphate mitochondria + Succinyl-CoA mitochondria + GDP mitochondria in the mitochondrion. Succinyl-CoA ligase (GDP-forming) (EC 6.2.1.4), encoded by 8801 and 8802.
- ATP mitochondria + Coenzyme A mitochondria + Succinate mitochondria <-> Phosphate mitochondria + ADP mitochondria + Succinyl-CoA mitochondria in the mitochondrion. Succinate  CoA ligase  ADP forming (EC 6.2.1.5), encoded by 8802 and 8803.
- Nicotinamide adenine dinucleotide mitochondria + Isocitrate mitochondria <-> Nicotinamide adenine dinucleotide - reduced mitochondria + 2-Oxoglutarate mitochondria + CO2 mitochondria in the mitochondrion. Isocitrate dehydrogenase  NAD (EC 1.1.1.286, 1.1.1.41), encoded by 3419 and 3420 and 3421.
- Citrate cytosol <-> Isocitrate cytosol in the cytosol. Aconitate hydratase (EC 4.2.1.3), encoded by 48.
- Isocitrate cytosol + Nicotinamide adenine dinucleotide phosphate cytosol -> 2-Oxoglutarate cytosol + CO2 cytosol + Nicotinamide adenine dinucleotide phosphate - reduced cytosol in the cytosol. ICDHy, encoded by 3417.
- ATP cytosol + Coenzyme A cytosol + Citrate cytosol -> Phosphate cytosol + Oxaloacetate cytosol + Acetyl-CoA cytosol + ADP cytosol in the cytosol. ATP-Citrate lyase (EC 2.3.3.8, 4.1.3.6), encoded by 47.
- L-Malate cytosol + Nicotinamide adenine dinucleotide cytosol <-> H+ cytosol + Nicotinamide adenine dinucleotide - reduced cytosol + Oxaloacetate cytosol in the cytosol. Malate dehydrogenase (EC 1.1.1.299, 1.1.1.37), encoded by 4190.

Genes: 8801, 8802, 6392, 6389, 6390, 6391, 8803, 2271, 1431, 1738, 8050, 1743, 4967, 50, 48, 47, 4191, 4190, 3418, 3417, 3419, 3420, 3421

Subsystem: Citric Acid Cycle